One subsystem of SRR9206474.asm1 (Gibbons-Lab/2021_microbiome_course_data), a genome-scale metabolic model of an organism or community that the file does not name: 16 reactions and 19 genes.
The model file names no subsystems; reactions are grouped by the subsystem or pathway that their identifiers have in BiGG, VMH, KEGG or MetaCyc, so a group may be only a fragment of its pathway.

1. Aminopropanol dehydrogenase reversible, EC 1.1.1.75, 2.3.1.37
   Aminoacetone + H+ + NADH <=> 1-Aminopropan-2-ol + NAD+  (cytosol)

2. Aspartate kinase, EC 2.7.2.4
   L-Aspartate + ATP <=> 4-Phospho-L-aspartate + ADP  (cytosol)
   Genes: k141_1175_25 or k141_1983_44

3. Aspartate-semialdehyde dehydrogenase, EC 1.2.1.11
   L-Aspartate 4-semialdehyde + NADP+ + Phosphate <=> 4-Phospho-L-aspartate + H+ + NADPH  (cytosol)
   Genes: k141_1523_22

4. L-allo-threonine dehydrogenase, EC 1.1.1.381
   L-Allo-threonine + NADP+ <=> L-2-Amino-3-oxobutanoate + H+ + NADPH  (cytosol)
   Genes: k141_2152_40

5. Homoserine dehydrogenase (NADPH), EC 1.1.1.3
   L-Homoserine + NADP+ <=> L-Aspartate 4-semialdehyde + H+ + NADPH  (cytosol)
   Genes: k141_1175_25

6. Dihydrodipicolinate synthase
   L-Aspartate 4-semialdehyde + Pyruvate => 2,3-Dihydrodipicolinate + 2 H2O + H+  (cytosol)
   Genes: k141_1885_40

7. Dihydrodipicolinate reductase (NADPH), EC 1.3.1.26
   2,3-Dihydrodipicolinate + H+ + NADPH => NADP+ + 2,3,4,5-Tetrahydrodipicolinate  (cytosol)
   Genes: k141_606_41

8. Tetrahydrodipicolinate succinylase, EC 2.3.1.117
   H2O + Succinyl-CoA + 2,3,4,5-Tetrahydrodipicolinate => CoA + N-Succinyl-2-L-amino-6-oxoheptanedioate  (cytosol)
   Genes: k141_3174_69

9. Succinyldiaminopimelate transaminase, EC 2.6.1.17
   2-Oxoglutarate + N-Succinyl-LL-2,6-diaminoheptanedioate <=> L-Glutamate + N-Succinyl-2-L-amino-6-oxoheptanedioate  (cytosol)
   Genes: k141_1175_13 or k141_1510_48 or k141_3042_10 or k141_519_13

10. Succinyl-diaminopimelate desuccinylase, EC 3.5.1.18
   H2O + N-Succinyl-LL-2,6-diaminoheptanedioate => LL-2,6-Diaminoheptanedioate + Succinate  (cytosol)
   Genes: k141_336_99 or k141_636_135

11. Diaminopimelate epimerase, EC 5.1.1.7
   LL-2,6-Diaminoheptanedioate <=> Meso-2,6-Diaminoheptanedioate  (cytosol)
   Genes: k141_3174_46

12. Diaminopimelate decarboxylase, EC 4.1.1.20
   Meso-2,6-Diaminoheptanedioate + H+ => CO2 + L-Lysine  (cytosol)
   Genes: k141_1983_43

13. Lysine decarboxylase, EC 4.1.1.18
   H+ + L-Lysine => 1,5-Diaminopentane + CO2  (cytosol)
   Genes: k141_1739_8

14. L-allo-Threonine Aldolase
   L-Allo-threonine => Acetaldehyde + Glycine  (cytosol)
   Genes: k141_1548_56 or k141_3291_30

15. Threonine synthase, EC 4.2.3.1
   H2O + O-Phospho-L-homoserine => Phosphate + L-Threonine  (cytosol)
   Genes: k141_1175_27

16. Threonine aldolase, EC 4.1.2.48, 4.1.2.5
   L-Threonine => Acetaldehyde + Glycine  (cytosol)
   Genes: k141_1548_56 or k141_3291_30

Subsystem: Threonine and Lysine Metabolism